One subsystem of KBase model GCF_000309885.1, a genome-scale metabolic model of Thermus oshimai JL-2: 3 reactions and 4 genes.
The model file names no subsystems; reactions are grouped by the subsystem or pathway that their identifiers have in BiGG, VMH, KEGG or MetaCyc, so a group may be only a fragment of its pathway.

1. D-erythrose 4-phosphate:NAD+ oxidoreductase, EC 1.2.1.72
   H2O + NAD + D-Erythrose4-phosphate => NADH + 2 H+ + 4-Phosphoerythronate  (cytosol)
   Genes: gap
   KEGG R01825

2. O-Phospho-4-hydroxy-L-threonine phospho-lyase (adding water), EC 4.2.3.1
   H2O + 4-(Phosphonooxy)-threonine => Phosphate + 4-Hydroxy-L-threonine  (cytosol)
   Genes: thrC
   KEGG R05086

3. Pyridoxal 5-phosphate synthase
   L-Glutamine + Glyceraldehyde3-phosphate + D-Ribulose5-phosphate => 3 H2O + Phosphate + Pyridoxal phosphate + L-Glutamate + H+  (cytosol)
   Genes: pdxT or pdxS

Genes: gap, thrC, pdxT, pdxS

Subsystem: Vitamin B6 metabolism